iCN718 strain model 470.3349: Aminophosphonate metabolism
Organism: Acinetobacter baumannii strain 470.3349
3 reactions and 5 genes.

1. 2 aminoethylphosphonate pyruvate transaminase, EC 2.6.1.37
   2-Aminoethylphosphonate + Pyruvate ⇌ Phosphonoacetaldehyde + L-Alanine  (cytosol)
   Genes: ABAYE2318

2. Phosphonoacetaldehyde hydrolase, EC 3.11.1.1
   Phosphonoacetaldehyde + H2O ⇌ Acetaldehyde + Phosphate  (cytosol)
   Genes: ABAYE2317

3. CERMT
   2-Aminoethylphosphonate + N-acylsphingosine ⇌ CMP C9H12N3O8P + Ceramide 1-phosphate(2-)  (cytosol)
   Genes: ABAYE1103 or ABAYE3258 or ABAYE3750